Cardiolipin Biosynthesis CL(i-14:0/18:0/20:0/i-20:0) (SMP0240240, PW241990)

Organism: Homo sapiens
Category: Metabolite Pathway / Metabolic

Description
Cardiolipin (CL) is an important component of the inner mitochondrial membrane where it constitutes about 20% of the total lipid composition. It is essential for the optimal function of numerous enzymes that are involved in mitochondrial energy metabolism (Wikipedia). Cardiolipin biosynthesis occurs mainly in the mitochondria, but there also exists an alternative synthesis route for CDP-diacylglycerol that takes place in the endoplasmic reticulum. This second route may supplement this pathway. All membrane-localized enzymes are coloured dark green in the image. First, dihydroxyacetone phosphate (or glycerone phosphate) from glycolysis is used by the cytosolic enzyme glycerol-3-phosphate dehydrogenase [NAD(+)] to synthesize sn-glycerol 3-phosphate. Second, the mitochondrial outer membrane enzyme glycerol-3-phosphate acyltransferase esterifies an acyl-group to the sn-1 position of sn-glycerol 3-phosphate to form 1-acyl-sn-glycerol 3-phosphate (lysophosphatidic acid or LPA). Third, the enzyme 1-acyl-sn-glycerol-3-phosphate acyltransferase converts LPA into phosphatidic acid (PA or 1,2-diacyl-sn-glycerol 3-phosphate) by esterifying an acyl-group to the sn-2 position of the glycerol backbone. PA is then transferred to the inner mitochondrial membrane to continue cardiolipin synthesis. Fourth, magnesium-dependent phosphatidate cytidylyltransferase catalyzes the conversion of PA into CDP-diacylglycerol. Fifth, CDP-diacylglycerol--glycerol-3-phosphate 3-phosphatidyltransferase synthesizes phosphatidylglycerophosphate (PGP). Sixth, phosphatidylglycerophosphatase and protein-tyrosine phosphatase dephosphorylates PGP to form phosphatidylglycerol (PG). Last, cardiolipin synthase catalyzes the synthesis of cardiolipin by transferring a phosphatidyl group from a second CDP-diacylglycerol to PG. It requires a divalent metal cation cofactor.

Proteins
Glycerol-3-phosphate dehydrogenase [NAD(+)], cytoplasmic (GPD1, P21695); 1-Acyl-sn-glycerol-3-phosphate acyltransferase epsilon (AGPAT5, Q9NUQ2); Phosphatidate cytidylyltransferase 2 (CDS2, O95674); CDP-diacylglycerol--glycerol-3-phosphate 3-phosphatidyltransferase, mitochondrial (PGS1, Q32NB8); Phosphatidylglycerophosphatase and protein-tyrosine phosphatase 1 (PTPMT1, Q8WUK0); Cardiolipin synthase (CRLS1, Q9UJA2); Glycerol-3-phosphate acyltransferase

Genes in the diagram
GPAM

Metabolites
Coenzyme A; Cytidine monophosphate; Cytidine triphosphate; Dihydroxyacetone phosphate; Glycerol 3-phosphate; Hydrogen Ion; Isotetradecanoyl-CoA; LysoPA(i-14:0/0:0); NAD; NADH; PG(16:0/16:0); Phosphate; Pyrophosphate; Stearoyl-CoA; Water

Reactions among these elements
1. Dihydroxyacetone phosphate + NADH => Glycerol 3-phosphate + NAD; enzyme: Glycerol-3-phosphate dehydrogenase [NAD(+)], cytoplasmic (GPD1)
2. Isotetradecanoyl-CoA + Glycerol 3-phosphate => Coenzyme A + LysoPA(i-14:0/0:0); enzyme: Glycerol-3-phosphate acyltransferase (GPAM)

References
PMID 16678169, PMID 21173190, PMID 22409430, PMID 18238778, PMID 16460752, PMID 24549054, PMID 7772607, PMID 14702039, PMID 17974005